LF_bin_17_pep (JianfengLiu1/Biohydrogen_GEMs_iMeta): Murein Recycling
Organism: an organism or community that the file does not name
13 reactions and 4 genes.
The model file names no subsystems; reactions are grouped by the subsystem or pathway that their identifiers have in BiGG, VMH, KEGG or MetaCyc, so a group may be only a fragment of its pathway.

- H2O + Three disacharide linked murein units (tetrapeptide crosslinked tetrapeptide (A2pm->D-ala) & tetrapeptide corsslinked tetrapeptide (A2pm->D-ala)) (middle of chain) -> Three disacharide linked murein units (tetrapeptide crosslinked tetrapeptide (A2pm->D-ala), one uncrosslinked tetrapaptide) (middle of chain) in the periplasm. Murein D,D-endopeptidase (murein4px4px4p) (periplasm), no gene assigned.
- Three disacharide linked murein units (tetrapeptide crosslinked tetrapeptide (A2pm->D-ala), one uncrosslinked tetrapaptide) (middle of chain) -> N-Acetyl-D-glucosamine(anhydrous)N-Acetylmuramyl-tetrapeptide + Two disacharide linked murein units, tetrapeptide corsslinked tetrapeptide (A2pm->D-ala) (middle of chain) in the periplasm. Murein lytic transglycosylase (murein4px4p4p) (periplasm), no gene assigned.
- N-Acetyl-D-glucosamine(anhydrous)N-Acetylmuramyl-tetrapeptide + H2O -> L-alanine-D-glutamate-meso-2,6-diaminoheptanedioate-D-alanine + N-Acetyl-D-glucosamine(anhydrous)N-Acetylmuramic acid in the periplasm. N-Acetyl-D-glucosamine(anhydrous)N-Acetylmuramyl-tetrapeptide amidase (periplasm), encoded by LF_bin_17_GM000590.
- L-alanine-D-glutamate-meso-2,6-diaminoheptanedioate-D-alanine [periplasm] + ATP [cytosol] + H2O [cytosol] -> L-alanine-D-glutamate-meso-2,6-diaminoheptanedioate-D-alanine [cytosol] + ADP [cytosol] + H+ [cytosol] + Phosphate [cytosol]. Tetrapeptide (LalaDgluMdapDala) transport via ABC system (periplasm), no gene assigned.
- L-alanine-D-glutamate-meso-2,6-diaminoheptanedioate-D-alanine + H2O -> L-alanine-D-glutamate-meso-2,6-diaminoheptanedioate + D-Alanine in the cytosol. Tetrapeptide L,D-carboxypeptidase, encoded by LF_bin_17_GM001431.
- L-alanine-D-glutamate-meso-2,6-diaminoheptanedioate + ATP + UDP-N-acetylmuramate -> ADP + H+ + Phosphate + UDP-N-acetylmuramoyl-L-alanyl-D-gamma-glutamyl-meso-2,6-diaminopimelate in the cytosol. UDP-N-acetylmuramate:L-alanyl-gamma-D-glutamyl-meso-diaminopimelate ligase, no gene assigned.
- L-alanine-D-glutamate-meso-2,6-diaminoheptanedioate-D-alanine + ATP + UDP-N-acetylmuramate -> ADP + H+ + Phosphate + UDP-N-acetylmuramoyl-L-alanyl-D-gamma-glutamyl-meso-2,6-diaminopimelate-D-alanine in the cytosol. UDP-N-acetylmuramate:L-alanyl-gamma-D-glutamyl-meso-diaminopimelate-D-alanine ligase, no gene assigned.
- H2O + UDP-N-acetylmuramoyl-L-alanyl-D-gamma-glutamyl-meso-2,6-diaminopimelate-D-alanine -> D-Alanine + UDP-N-acetylmuramoyl-L-alanyl-D-gamma-glutamyl-meso-2,6-diaminopimelate in the cytosol. UDP-N-acetylmuramoyl-L-alanyl-D-gamma-glutamyl-meso-2,6-diaminopimelate-D-alanine L,D-carboxypeptidase, encoded by LF_bin_17_GM001431.
- H2O + Two disacharide linked murein units, tetrapeptide corsslinked tetrapeptide (A2pm->D-ala) (middle of chain) -> Two linked disacharide tetrapeptide murein units (uncrosslinked, middle of chain) in the periplasm. Murein D,D-endopeptidase (murein4px4p) (periplasm), no gene assigned.
- Two linked disacharide tetrapeptide murein units (uncrosslinked, middle of chain) -> 2 N-Acetyl-D-glucosamine(anhydrous)N-Acetylmuramyl-tetrapeptide in the periplasm. Murein lytic transglycosylase (murein4p4p) (periplasm), no gene assigned.
- H2O + Two disacharide linked murein units, pentapeptide corsslinked tripeptide (A2pm->A2pm) (middle of chain) -> Two linked disacharide pentapeptide and tripeptide murein units (uncrosslinked, middle of chain) in the periplasm. Murein L,D-endopeptidase (murein5px3p) (periplasm), encoded by LF_bin_17_GM001311 or LF_bin_17_GM001319.
- Two linked disacharide tetrapeptide and tripeptide murein units (uncrosslinked, middle of chain) -> N-Acetyl-D-glucosamine(anhydrous)N-Acetylmuramyl-tripeptide + N-Acetyl-D-glucosamine(anhydrous)N-Acetylmuramyl-tetrapeptide in the periplasm. Murein lytic transglycosylase (murein4p3p) (periplasm), no gene assigned.
- N-Acetyl-D-glucosamine(anhydrous)N-Acetylmuramyl-tripeptide + H2O -> L-alanine-D-glutamate-meso-2,6-diaminoheptanedioate + N-Acetyl-D-glucosamine(anhydrous)N-Acetylmuramic acid in the periplasm. N-Acetyl-D-glucosamine(anhydrous)N-Acetylmuramyl-tripeptide amidase (periplasm), encoded by LF_bin_17_GM000590.

Genes: LF_bin_17_GM001431, LF_bin_17_GM000590, LF_bin_17_GM001311, LF_bin_17_GM001319